A KEGG organism pathway
Organism: Chlamydia trachomatis D/UW-3/CX (Prokaryotes > Bacteria > Chlamydiota > Chlamydia)
Genes are placed on KEGG's reference pathway by orthology. The organism may not use every step.

Reactions:
* Sulfite <=> Hydrogen sulfide. Hydrogen sulfide + 3 NADP+ + 3 H2O <=> Sulfite + 3 NADPH + 3 H+ (R00858, EC 1.8.1.2). Catalysed by sulfite reductase (NADPH) flavoprotein alpha-component: cysJ (CT_435).
* 3'-Phosphoadenylyl sulfate => Adenylyl sulfate. 3'-Phosphoadenylyl sulfate + H2O <=> Adenylyl sulfate + Orthophosphate (R00508, EC 3.1.3.7). Catalysed by 3'(2'), 5'-bisphosphate nucleotidase: cysQ (CT_774).

Compounds on the reference map, across all species:
Acetate; Succinate; 3'-Phosphoadenylyl sulfate; Adenosine 3',5'-bisphosphate; Sulfate; L-Serine; Acetaldehyde; Sulfur; Sulfite; L-Cysteine; L-Homocysteine; Adenylyl sulfate; Taurine; L-Homoserine; Hydrogen sulfide; Thiosulfate; Methanethiol; Dimethyl sulfide; O-Acetyl-L-serine; O-Succinyl-L-homoserine; Trithionate; Tetrathionate; 2-(Methylthio)ethanesulfonate; S,S-Dimethyl-beta-propiothetin; 3-(Methylthio)propanoate; Dimethyl sulfone; Dimethyl sulfoxide; Methanesulfonic acid; Alkanesulfonate; S-Sulfanylglutathione; Polysulfide; 3-(Methylthio)propanoyl-CoA; 3-(Methylthio)acryloyl-CoA; Protein-trisulfide

This pathway is Sulfur metabolism - Chlamydia trachomatis D/UW-3/CX.
KEGG pathway ctr00920
Class: Metabolism > Energy metabolism

Sulfur is an essential element for life and the metabolism of organic sulfur compounds plays an important role in the global sulfur cycle. Sulfur occurs in various oxidation states ranging from +6 in sulfate to -2 in sulfide (H2S). Sulfate reduction can occur in both an energy consuming assimilatory pathway and an energy producing dissimilatory pathway. The assimilatory pathway, which is found in a wide range of organisms, produces reduced sulfur compounds for the biosynthesis of S-containing amino acids and does not lead to direct excretion of sulfide. In the dissimilatory pathway, which is restricted to obligatory anaerobic bacterial and archaeal lineages, sulfate (or sulfur) is the terminal electron acceptor of the respiratory chain producing large quantities of inorganic sulfide. Both pathways start from the activation of sulfate by reaction with ATP to form adenylyl sulfate (APS). In the assimilatory pathway APS is converted to 3'-phosphoadenylyl sulfate (PAPS) and then reduced to sulfite, and sulfite is further reduced to sulfide by the assimilatory sulfite reductase. In the dissimilatory pathway APS is directly reduced to sulfite, and sulfite is further reduced to sulfide by the dissimilatory sulfite reductase. The capacity for oxidation of sulfur is quite widespread among bacteria and archaea, comprising phototrophs and chemolithoautotrophs. The SOX (sulfur-oxidation) system is a well-known sulfur oxidation pathway and is found in both photosynthetic and non-photosynthetic sulfur-oxidizing bacteria. Green sulfur bacteria and purple sulfur bacteria carry out anoxygenic photosynthesis with reduced sulfur compounds such as sulfide and elemental sulfur, as well as thiosulfate (in some species with the SOX system), as the electron donor for photoautotrophic growth. In some chemolithoautotrophic sulfur oxidizers (such as Thiobacillus denitrificans), it has been suggested that dissimilatory sulfur reduction enzymes operate in the reverse direction, forming a sulfur oxidation pathway from sulfite to APS and then to sulfate.

Related pathways:
* Glycine, serine and threonine metabolism; Cysteine and methionine metabolism; Methane metabolism
